One subsystem of AAA278I18Balanced (celawson87/reverseEcology), a genome-scale metabolic model of an organism or community that the file does not name: 5 reactions and 3 genes.

- PPi + GMP => Guanine + PRPP in the cytoplasm. GMP:pyrophosphate phosphoribosyltransferase (EC 2.4.2.7, 2.4.2.8, 2.4.2.22), encoded by kb|g.236175.CDS.555.
- PPi + IMP => PRPP + HYXN in the cytoplasm. IMP:pyrophosphate phosphoribosyltransferase (EC 2.4.2.8), encoded by kb|g.236175.CDS.555.
- H2O + NAD + IMP <=> H+ + NADH + XMP in the cytoplasm. IMP:NAD+ oxidoreductase (EC 1.1.1.205), encoded by kb|g.236175.CDS.534.
- PPi + XMP => XAN + PRPP in the cytoplasm. XMP:pyrophosphate phosphoribosyltransferase (EC 2.4.2.22, 2.4.2.8), encoded by kb|g.236175.CDS.555.
- H2O + dGTP <=> H+ + Deoxyguanosine + Triphosphate in the cytoplasm. dGTP triphosphohydrolase (EC 3.1.5.1), encoded by kb|g.236175.CDS.308.

Subsystem: Purine conversions